Pathway: Taurine and hypotaurine metabolism - Corynebacterium diphtheriae NCTC 13129
KEGG pathway cdi00430
Organism: Corynebacterium diphtheriae NCTC 13129 (Prokaryotes > Bacteria > Actinomycetota > Corynebacterium)
Genes are placed on KEGG's reference pathway by orthology. The organism may not use every step.
Class: Metabolism > Metabolism of other amino acids

## Phosphate acetyltransferase-acetate kinase pathway, acetyl-CoA => acetate (module M00579, complete in this genome)
1. Acetyl-CoA <=> Acetyl phosphate. Acetyl-CoA + Orthophosphate <=> CoA + Acetyl phosphate (R00230, EC 2.3.1.8). Catalysed by phosphate acetyltransferase: pta (DIP2055).
2. Acetyl phosphate <=> Acetate. ATP + Acetate <=> ADP + Acetyl phosphate (R00315, EC 2.7.2.1). Catalysed by acetate kinase: ackA (DIP2054).

## Modules complete in this genome
- Phosphate acetyltransferase-acetate kinase pathway, acetyl-CoA => acetate (M00579)
